Staphylococcus_intermedius_ATCC_27335 (opencobra/cobratoolbox): Vitamin B12 metabolism
Organism: Staphylococcus intermedius
7 reactions and 1 gene.

reaction | equation | compartment | EC | gene rule | PMID
CBIAT: Cobinamide adenyltransferase | ATP + Cobinamide + H+ <=> Adenosyl cobinamide + triphosphate(5-) | cytosol | 2.5.1.17 | unknown gene | -
ADOCBIK: Adenosyl cobinamide kinase | Adenosyl cobinamide + ATP => Adenosyl cobinamide phosphate + ADP + H+ | cytosol | 2.7.1.156 | unknown gene | -
ACBIPGT: Adenosyl cobinamide phosphate guanyltransferase | Adenosyl cobinamide phosphate + GTP + H+ => Adenosine-GDP-cobinamide + Diphosphate | cytosol | 2.7.7.62 | unknown gene | -
ADOCBLS: Adenosylcobalamin 5-phosphate synthase | Adenosine-GDP-cobinamide + N1-(alpha-D-ribosyl)-5,6-dimethylbenzimidazole => Adenosylcobalamin + GMP + H+ | cytosol | 2.7.8.26 | unknown gene | -
CPC8MM: precorrin-8X methylmutase | cobalt-precorrin 8 <=> Cobyrinate | cytosol | 5.4.99.60 | g.31991.CDS.1732 | -
PC8XM: precorrin-8X methylmutase | H+ + Precorrin 8 => Hydrogenobyrinate | cytosol | 5.4.99.61 | g.31991.CDS.1732 | -
RZ5PP: alpha-ribazole 5-phosphate phosphatase | N1-(5-Phospho-alpha-D-ribosyl)-5,6-dimethylbenzimidazole + H2O => phosphate + N1-(alpha-D-ribosyl)-5,6-dimethylbenzimidazole | cytosol | 3.1.3.73 | unknown gene | -